CS_bin_1_pep (JianfengLiu1/Biohydrogen_GEMs_iMeta): Cysteine Metabolism
Organism: an organism or community that the file does not name
11 reactions and 12 genes.
The model file names no subsystems; reactions are grouped by the subsystem or pathway that their identifiers have in BiGG, VMH, KEGG or MetaCyc, so a group may be only a fragment of its pathway.

1. 3-sulfino-alanine transaminase (irreversible) (3SALATAi), EC 2.6.1.1
   3-Sulfino-L-alanine + 2-Oxoglutarate + H+ <-> 3-Sulfinopyruvate + L-Glutamate  (cytosol)

2. Alanyl aminopeptidase (cys-gly) (AMPTASECG), EC 3.4.11.1, 3.4.11.2, 3.4.11.23, 3.4.13.-, 3.4.13.18
   Cys Gly + H2O -> L-Cysteine + Glycine  (cytosol)
   Genes: CS_bin_1_GM000532 or CS_bin_1_GM000814 or (CS_bin_1_GM000582 and CS_bin_1_GM001496)

3. Cysteine Desulfhydrase (CYSDS), EC 4.4.1.1, 4.4.1.28, 4.4.1.8
   L-Cysteine + H2O -> Hydrogen sulfide + Ammonium + Pyruvate  (cytosol)
   Genes: CS_bin_1_GM001195

4. Cysteine synthase (CYSS), EC 2.5.1.47, 2.5.1.65
   O-Acetyl-L-serine + Hydrogen sulfide -> Acetate + L-Cysteine + H+  (cytosol)
   Genes: CS_bin_1_GM000954 or CS_bin_1_GM001888

5. Cysteine transaminase (CYSTA), EC 2.6.1.1, 2.6.1.3
   2-Oxoglutarate + L-Cysteine -> L-Glutamate + Mercaptopyruvate  (cytosol)
   Genes: CS_bin_1_GM000257 or CS_bin_1_GM001823

6. Cysteine synthase (CYSS_2), EC 2.5.1.47, 2.5.1.65
   O-Acetyl-L-serine + Hydrogen sulfide -> Acetate + L-Cysteine + H+  (cytosol)
   Genes: CS_bin_1_GM001888

7. ASPA2
   3-Sulfino-L-alanine + 2-Oxoglutarate + H+ -> 3-Sulfinopyruvate + L-Glutamate  (cytosol)
   Genes: CS_bin_1_GM001823

8. Phosphoadenylyl-sulfate reductase (thioredoxin) (PAPSR), EC 1.8.4.8
   3'-Phosphoadenylyl sulfate + Reduced thioredoxin -> 2 H+ + Adenosine 3',5'-bisphosphate + Sulfite + Oxidized thioredoxin  (cytosol)
   Genes: CS_bin_1_GM000827

9. 3',5'-bisphosphate nucleotidase (BPNT), EC 3.1.3.7, 3.1.3.97
   H2O + Adenosine 3',5'-bisphosphate -> AMP + Phosphate  (cytosol)
   Genes: CS_bin_1_GM000160

10. Serine O-acetyltransferase (SERAT), EC 2.3.1.30
   Acetyl-CoA + L-Serine <-> O-Acetyl-L-serine + CoA  (cytosol)
   Genes: CS_bin_1_GM001889

11. Cysteine synthase  Thiosulfate (AHSERL4), EC 2.5.1.47, 2.5.1.49, 4.2.99.8
   O-Acetyl-L-serine + Reduced thioredoxin + Thiosulfate -> Acetate + L-Cysteine + H+ + Sulfite + Oxidized thioredoxin  (cytosol)
   Genes: CS_bin_1_GM001888

Genes: CS_bin_1_GM001888, CS_bin_1_GM000532, CS_bin_1_GM000814, CS_bin_1_GM000582, CS_bin_1_GM001496, CS_bin_1_GM001823, CS_bin_1_GM000160, CS_bin_1_GM001195, CS_bin_1_GM000954, CS_bin_1_GM000257, CS_bin_1_GM000827, CS_bin_1_GM001889